. (ModelSEED/MicrobiomeNotebooks): Glycerolipid metabolism
Organism: [Clostridium] leptum DSM 753
5 reactions and 12 genes.
The model file names no subsystems; reactions are grouped by the subsystem or pathway that their identifiers have in BiGG, VMH, KEGG or MetaCyc, so a group may be only a fragment of its pathway.

1. glycerol:NAD+ 2-oxidoreductase, EC 1.1.1.6
   NAD + Glycerol <=> NADH + H+ + Glycerone  (cytosol)
   Genes: OMPHBF_03530

2. ATP:glycerone phosphotransferase, EC 2.7.1.29
   ATP + Glycerone => ADP + H+ + Glycerone-phosphate  (cytosol)
   Genes: OMPHBF_05870 or OMPHBF_05865

3. ATP:glycerol 3-phosphotransferase, EC 2.7.1.30
   ATP + Glycerol => ADP + H+ + Glycerol-3-phosphate  (cytosol)
   Genes: OMPHBF_13695

4. Glycerol:NAD+ oxidoreductase, EC 1.1.1.-, 1.1.1.1, 1.1.1.21
   NAD + Glycerol <=> NADH + H+ + D-Glyceraldehyde  (cytosol)
   Genes: OMPHBF_00630 or OMPHBF_02970 or OMPHBF_03470 or OMPHBF_03740 or OMPHBF_06535 or OMPHBF_07435 or OMPHBF_09925 or OMPHBF_11345

5. propane-1,3-diol:NAD+ 1-oxidoreductase, EC 1.1.1.202
   NAD + 1,3-Propanediol <=> NADH + H+ + 3-Hydroxypropanal  (cytosol)
   Genes: OMPHBF_09925

Genes: OMPHBF_03530, OMPHBF_13695, OMPHBF_00630, OMPHBF_02970, OMPHBF_03470, OMPHBF_03740, OMPHBF_06535, OMPHBF_07435, OMPHBF_09925, OMPHBF_11345, OMPHBF_05870, OMPHBF_05865